# Microbial metabolism in diverse environments - Clostridium beijerinckii NCIMB 8052 (part 1 of 2)
KEGG pathway cbe01120
Organism: Clostridium beijerinckii NCIMB 8052 (Prokaryotes > Bacteria > Clostridia > Clostridium)
The steps and any description are KEGG's general ones. This genome's genes are matched to them by orthology.
Class: Pathway map

[Pentose phosphate pathway, non-oxidative phase, fructose-6P => ribose-5P (module M00007, complete in this genome)]
1) D-Fructose 6-phosphate + D-Glyceraldehyde 3-phosphate <=> D-Erythrose 4-phosphate + D-Xylulose 5-phosphate (R01067, EC 2.2.1.1). Catalysed by transketolase: Cbei_0224, Cbei_0225, Cbei_0532, Cbei_0545, Cbei_0546, Cbei_2387, Cbei_4453, Cbei_4644, Cbei_4870, Cbei_4871.
2) D-Erythrose 4-phosphate + D-Fructose 6-phosphate <=> Sedoheptulose 7-phosphate + D-Glyceraldehyde 3-phosphate. Sedoheptulose 7-phosphate + D-Glyceraldehyde 3-phosphate <=> D-Erythrose 4-phosphate + D-Fructose 6-phosphate (R08575, EC 2.2.1.2). Catalysed by transaldolase: Cbei_2386, Cbei_2742, Cbei_4454, Cbei_4645.
3) Sedoheptulose 7-phosphate + D-Glyceraldehyde 3-phosphate <=> D-Ribose 5-phosphate + D-Xylulose 5-phosphate (R01641, EC 2.2.1.1). Catalysed by transketolase: Cbei_0224, Cbei_0225, Cbei_0532, Cbei_0545, Cbei_0546, Cbei_2387, Cbei_4453, Cbei_4644, Cbei_4870, Cbei_4871.
4) D-Xylulose 5-phosphate <=> D-Ribulose 5-phosphate. D-Ribulose 5-phosphate <=> D-Xylulose 5-phosphate (R01529, EC 5.1.3.1). Catalysed by ribulose-phosphate 3-epimerase: Cbei_0226, Cbei_0529, Cbei_0547, Cbei_1153.
5) D-Ribulose 5-phosphate <=> D-Ribose 5-phosphate. D-Ribose 5-phosphate <=> D-Ribulose 5-phosphate (R01056, EC 5.3.1.6). Catalysed by ribose 5-phosphate isomerase A: Cbei_0761, Cbei_2367; ribose 5-phosphate isomerase B: Cbei_0227, Cbei_0407, Cbei_0548.

[Galacturonate degradation, bacteria, galacturonate => pyruvate + glyceraldehyde-3P (module M00631, complete in this genome)]
1) D-Galacturonate <=> D-Tagaturonate (R01983, EC 5.3.1.12). Catalysed by glucuronate isomerase: Cbei_1832, Cbei_4082, Cbei_4657.
2) D-Tagaturonate <=> D-Altronate. D-Altronate + NAD+ <=> D-Tagaturonate + NADH + H+ (R02555, EC 1.1.1.58). Catalysed by tagaturonate reductase: Cbei_1833, Cbei_1838.
3) D-Altronate <=> 2-Dehydro-3-deoxy-D-gluconate. D-Altronate <=> 2-Dehydro-3-deoxy-D-gluconate + H2O (R01540, EC 4.2.1.7). Catalysed by altronate hydrolase: Cbei_1839.
4) 2-Dehydro-3-deoxy-D-gluconate <=> 2-Dehydro-3-deoxy-6-phospho-D-gluconate. ATP + 2-Dehydro-3-deoxy-D-gluconate <=> ADP + 2-Dehydro-3-deoxy-6-phospho-D-gluconate (R01541, EC 2.7.1.45). Catalysed by 2-dehydro-3-deoxygluconokinase: Cbei_0461, Cbei_1837, Cbei_4648.
5) 2-Dehydro-3-deoxy-6-phospho-D-gluconate <=> Pyruvate + D-Glyceraldehyde 3-phosphate. 2-Dehydro-3-deoxy-6-phospho-D-gluconate <=> D-Glyceraldehyde 3-phosphate + Pyruvate (R05605, EC 4.1.2.14). Catalysed by 2-dehydro-3-deoxyphosphogluconate aldolase / (4S)-4-hydroxy-2-oxoglutarate aldolase: Cbei_0462, Cbei_1836, Cbei_2201.

[Formaldehyde assimilation, ribulose monophosphate pathway (module M00345, complete in this genome)]
1) D-Ribulose 5-phosphate + Formaldehyde <=> D-arabino-Hex-3-ulose 6-phosphate (R05338, EC 4.1.2.43). Catalysed by 3-hexulose-6-phosphate synthase: Cbei_4647.
2) D-arabino-Hex-3-ulose 6-phosphate <=> D-Fructose 6-phosphate (R05339, EC 5.3.1.27). Catalysed by 6-phospho-3-hexuloisomerase: Cbei_0530, Cbei_4646.
3) D-Fructose 6-phosphate <=> D-Fructose 1,6-bisphosphate. ATP + D-Fructose 6-phosphate <=> ADP + D-Fructose 1,6-bisphosphate (R00756, EC 2.7.1.11). Catalysed by 6-phosphofructokinase 1: Cbei_4852; ATP-dependent phosphofructokinase / diphosphate-dependent phosphofructokinase: Cbei_0584, Cbei_0998.
4) D-Fructose 1,6-bisphosphate <=> D-Glyceraldehyde 3-phosphate. D-Fructose 1,6-bisphosphate <=> Glycerone phosphate + D-Glyceraldehyde 3-phosphate (R01068, EC 4.1.2.13). Catalysed by fructose-bisphosphate aldolase, class I: Cbei_3039; fructose-bisphosphate aldolase, class II: Cbei_1903, Cbei_4551.

[Phosphate acetyltransferase-acetate kinase pathway, acetyl-CoA => acetate (module M00579, complete in this genome)]
1) Acetyl-CoA <=> Acetyl phosphate. Acetyl-CoA + Orthophosphate <=> CoA + Acetyl phosphate (R00230, EC 2.3.1.8). Catalysed by phosphate acetyltransferase: Cbei_1164; putative phosphotransacetylase: Cbei_4047.
2) Acetyl phosphate <=> Acetate. ATP + Acetate <=> ADP + Acetyl phosphate (R00315, EC 2.7.2.1). Catalysed by acetate kinase: Cbei_1165.

[Reductive pentose phosphate cycle (Calvin cycle) (module M00165, partly present)]
1) CO2 + D-Ribulose 1,5-bisphosphate <=> 3-Phospho-D-glycerate. Reaction R00024. No gene is listed for this step.
2) 3-Phospho-D-glycerate <=> 3-Phospho-D-glyceroyl phosphate. ATP + 3-Phospho-D-glycerate <=> ADP + 3-Phospho-D-glyceroyl phosphate (R01512, EC 2.7.2.3). Catalysed by phosphoglycerate kinase: Cbei_0598.
3) 3-Phospho-D-glyceroyl phosphate <=> D-Glyceraldehyde 3-phosphate. D-Glyceraldehyde 3-phosphate + Orthophosphate + NAD+ <=> 3-Phospho-D-glyceroyl phosphate + NADH + H+ (R01061, EC 1.2.1.12). Catalysed by glyceraldehyde 3-phosphate dehydrogenase (phosphorylating): Cbei_0597.
4) D-Glyceraldehyde 3-phosphate <=> Glycerone phosphate (R01015, EC 5.3.1.1). Catalysed by triosephosphate isomerase (TIM): Cbei_0599.
5) D-Glyceraldehyde 3-phosphate + Glycerone phosphate <=> D-Fructose 1,6-bisphosphate. Reaction R01068 (Cbei_3039, Cbei_1903, Cbei_4551), as in step 4 of module M00345.
6) D-Fructose 1,6-bisphosphate <=> D-Fructose 6-phosphate. D-Fructose 1,6-bisphosphate + H2O <=> D-Fructose 6-phosphate + Orthophosphate (R00762, EC 3.1.3.11). Catalysed by fructose-1,6-bisphosphatase III: Cbei_2467, Cbei_4541.
7) D-Fructose 6-phosphate + D-Glyceraldehyde 3-phosphate <=> D-Erythrose 4-phosphate + D-Xylulose 5-phosphate. Reaction R01067 (Cbei_0224, Cbei_0225, Cbei_0532, Cbei_0545, Cbei_0546, Cbei_2387, Cbei_4453, Cbei_4644, Cbei_4870, Cbei_4871), as in step 1 of module M00007.
8) D-Erythrose 4-phosphate + Glycerone phosphate <=> Sedoheptulose 1,7-bisphosphate. Sedoheptulose 1,7-bisphosphate <=> Glycerone phosphate + D-Erythrose 4-phosphate (R01829, EC 4.1.2.13). Catalysed by fructose-bisphosphate aldolase, class I: Cbei_3039; fructose-bisphosphate aldolase, class II: Cbei_1903, Cbei_4551.
9) From the product of step 7: D-Erythrose 4-phosphate + D-Fructose 6-phosphate <=> Sedoheptulose 7-phosphate + D-Glyceraldehyde 3-phosphate. Reaction R08575 (Cbei_2386, Cbei_2742, Cbei_4454, Cbei_4645), as in step 2 of module M00007.
10) From the product of step 8: Sedoheptulose 1,7-bisphosphate <=> Sedoheptulose 7-phosphate. Reaction R01845. No gene is listed for this step.
11) Sedoheptulose 7-phosphate + D-Glyceraldehyde 3-phosphate <=> D-Ribose 5-phosphate + D-Xylulose 5-phosphate. Reaction R01641 (Cbei_0224, Cbei_0225, Cbei_0532, Cbei_0545, Cbei_0546, Cbei_2387, Cbei_4453, Cbei_4644, Cbei_4870, Cbei_4871), as in step 3 of module M00007.
12) D-Ribose 5-phosphate <=> D-Ribulose 5-phosphate. Reaction R01056 (Cbei_0761, Cbei_2367, Cbei_0227, Cbei_0407, Cbei_0548), as in step 5 of module M00007.
13) From the product of step 11: D-Xylulose 5-phosphate <=> D-Ribulose 5-phosphate. Reaction R01529 (Cbei_0226, Cbei_0529, Cbei_0547, Cbei_1153), as in step 4 of module M00007.
14) D-Ribulose 5-phosphate <=> D-Ribulose 1,5-bisphosphate. Reaction R01523. No gene is listed for this step.

[Pentose phosphate pathway (Pentose phosphate cycle) (module M00004, partly present)]
1) beta-D-Glucose 6-phosphate <=> D-Glucono-1,5-lactone 6-phosphate. Reaction R02736 or R10907. No gene is listed for this step.
2) D-Glucono-1,5-lactone 6-phosphate <=> 6-Phospho-D-gluconate. D-Glucono-1,5-lactone 6-phosphate + H2O <=> 6-Phospho-D-gluconate (R02035, EC 3.1.1.31). Catalysed by 6-phosphogluconolactonase: Cbei_1278.
3) 6-Phospho-D-gluconate <=> D-Ribulose 5-phosphate. 6-Phospho-D-gluconate + NADP+ <=> D-Ribulose 5-phosphate + CO2 + NADPH + H+ (R01528, EC 1.1.1.44). Catalysed by 6-phosphogluconate dehydrogenase: Cbei_2192. Alternatively: 6-Phospho-D-gluconate + NAD+ <=> D-Ribulose 5-phosphate + CO2 + NADH + H+ (R10221, EC 1.1.1.343). Catalysed by 6-phosphogluconate dehydrogenase: Cbei_2192.
4) D-Ribulose 5-phosphate <=> D-Xylulose 5-phosphate. Reaction R01529 (Cbei_0226, Cbei_0529, Cbei_0547, Cbei_1153), as in step 4 of module M00007.
5) From the product of step 3: D-Ribulose 5-phosphate <=> D-Ribose 5-phosphate. Reaction R01056 (Cbei_0761, Cbei_2367, Cbei_0227, Cbei_0407, Cbei_0548), as in step 5 of module M00007.
6) D-Ribose 5-phosphate + D-Xylulose 5-phosphate <=> Sedoheptulose 7-phosphate + D-Glyceraldehyde 3-phosphate. Reaction R01641 (Cbei_0224, Cbei_0225, Cbei_0532, Cbei_0545, Cbei_0546, Cbei_2387, Cbei_4453, Cbei_4644, Cbei_4870, Cbei_4871), as in step 3 of module M00007.
7) Sedoheptulose 7-phosphate + D-Glyceraldehyde 3-phosphate <=> D-Erythrose 4-phosphate + D-Fructose 6-phosphate. Reaction R08575 (Cbei_2386, Cbei_2742, Cbei_4454, Cbei_4645), as in step 2 of module M00007.
8) D-Erythrose 4-phosphate + D-Xylulose 5-phosphate <=> D-Fructose 6-phosphate + D-Glyceraldehyde 3-phosphate. Reaction R01067 (Cbei_0224, Cbei_0225, Cbei_0532, Cbei_0545, Cbei_0546, Cbei_2387, Cbei_4453, Cbei_4644, Cbei_4870, Cbei_4871), as in step 1 of module M00007.
9) D-Fructose 6-phosphate <=> alpha-D-Glucose 6-phosphate. alpha-D-Glucose 6-phosphate <=> D-Fructose 6-phosphate (R13199, EC 5.3.1.9). Catalysed by glucose-6-phosphate isomerase: Cbei_0341.
10) alpha-D-Glucose 6-phosphate <=> beta-D-Glucose 6-phosphate (R02739, EC 5.3.1.9). Catalysed by glucose-6-phosphate isomerase: Cbei_0341.

[Reductive citrate cycle (Arnon-Buchanan cycle) (module M00173, partly present)]
1) Acetyl-CoA <=> Pyruvate. 2 Reduced ferredoxin + Acetyl-CoA + CO2 + 2 H+ <=> 2 Oxidized ferredoxin + Pyruvate + CoA (R01196, EC 1.2.7.1, 1.2.7.11). Catalysed by 2-oxoglutarate/2-oxoacid ferredoxin oxidoreductase subunit alpha: Cbei_4042; 2-oxoglutarate/2-oxoacid ferredoxin oxidoreductase subunit beta: Cbei_3642, Cbei_4041; pyruvate-ferredoxin/flavodoxin oxidoreductase: Cbei_1458, Cbei_1853, Cbei_4318. Alternatively: Pyruvate + CoA + Oxidized flavodoxin <=> Acetyl-CoA + CO2 + Reduced flavodoxin (R10866, EC 1.2.8.1). Catalysed by pyruvate-ferredoxin/flavodoxin oxidoreductase: Cbei_1458, Cbei_1853, Cbei_4318.
2) Pyruvate <=> Phosphoenolpyruvate. ATP + Pyruvate + Orthophosphate <=> AMP + Phosphoenolpyruvate + Diphosphate (R00206, EC 2.7.9.1). Catalysed by pyruvate, orthophosphate dikinase: Cbei_0849.
3) Phosphoenolpyruvate <=> Oxaloacetate. Reaction R00345. No gene is listed for this step.
Alternative to steps 2-3: Pyruvate <=> Oxaloacetate. ATP + Pyruvate + HCO3- <=> ADP + Orthophosphate + Oxaloacetate (R00344, EC 6.4.1.1). Catalysed by pyruvate carboxylase: Cbei_4960.
4) Oxaloacetate <=> (S)-Malate. Reaction R00342. No gene is listed for this step.
5) (S)-Malate <=> Fumarate. (S)-Malate <=> Fumarate + H2O (R01082, EC 4.2.1.2). Catalysed by fumarate hydratase subunit alpha: Cbei_0189; fumarate hydratase subunit beta: Cbei_0190.
6) Fumarate <=> Succinate. Reaction R02164 or R00402. No gene is listed for this step.
7) Succinate <=> Succinyl-CoA. Reaction R00405. No gene is listed for this step.
8) Succinyl-CoA <=> 2-Oxoglutarate. 2 Reduced ferredoxin + Succinyl-CoA + CO2 + 2 H+ <=> 2 Oxidized ferredoxin + 2-Oxoglutarate + CoA (R01197, EC 1.2.7.11, 1.2.7.3). Catalysed by 2-oxoglutarate/2-oxoacid ferredoxin oxidoreductase subunit alpha: Cbei_4042; 2-oxoglutarate/2-oxoacid ferredoxin oxidoreductase subunit beta: Cbei_3642, Cbei_4041.
9) 2-Oxoglutarate <=> Isocitrate. Isocitrate + NADP+ <=> 2-Oxoglutarate + CO2 + NADPH + H+ (R00267, EC 1.1.1.42). Catalysed by isocitrate dehydrogenase: Cbei_4199.
10) Isocitrate <=> cis-Aconitate. Isocitrate <=> cis-Aconitate + H2O (R01900, EC 4.2.1.3). Catalysed by aconitate hydratase: Cbei_0070.
11) cis-Aconitate <=> Citrate. Citrate <=> cis-Aconitate + H2O (R01325, EC 4.2.1.3). Catalysed by aconitate hydratase: Cbei_0070.
12) Citrate <=> (3S)-Citryl-CoA. Reaction R01322. No gene is listed for this step.
13) (3S)-Citryl-CoA <=> Oxaloacetate + Acetyl-CoA. Reaction R00354. No gene is listed for this step.

[Reductive acetyl-CoA pathway (Wood-Ljungdahl pathway) (module M00377, partly present)]
1) CO2 <=> CO. CO + H2O + 2 Oxidized ferredoxin <=> CO2 + 2 Reduced ferredoxin + 2 H+ (R07157, EC 1.2.7.4). Catalysed by anaerobic carbon-monoxide dehydrogenase catalytic subunit: Cbei_3020, Cbei_5054.
2) From the substrate of step 1: CO2 <=> Formate. CO2 + Hydrogen <=> Formate (R12754, EC 1.17.98.5). Catalysed by formate dehydrogenase (hydrogenase) / hydrogen-dependent carbon dioxide reductase: Cbei_3801; iron hydrogenase HydA2: Cbei_3796.
3) Formate + Tetrahydrofolate <=> 10-Formyltetrahydrofolate. Tetrahydrofolate + Formate + ATP <=> ADP + Orthophosphate + 10-Formyltetrahydrofolate (R00943, EC 6.3.4.3). Catalysed by formate--tetrahydrofolate ligase: Cbei_0101.
4) 10-Formyltetrahydrofolate <=> 5,10-Methenyltetrahydrofolate. 5,10-Methenyltetrahydrofolate + H2O <=> 10-Formyltetrahydrofolate + H+ (R01655, EC 3.5.4.9). Catalysed by methylenetetrahydrofolate dehydrogenase (NADP+) / methenyltetrahydrofolate cyclohydrolase: Cbei_1702.
5) 5,10-Methenyltetrahydrofolate <=> 5,10-Methylenetetrahydrofolate. 5,10-Methylenetetrahydrofolate + NADP+ <=> 5,10-Methenyltetrahydrofolate + NADPH (R01220, EC 1.5.1.5). Catalysed by methylenetetrahydrofolate dehydrogenase (NADP+) / methenyltetrahydrofolate cyclohydrolase: Cbei_1702.
6) 5,10-Methylenetetrahydrofolate <=> 5-Methyltetrahydrofolate. 5-Methyltetrahydrofolate + NAD+ <=> 5,10-Methylenetetrahydrofolate + NADH + H+ (R07168, EC 1.5.1.54). Catalysed by methionine synthase / methylenetetrahydrofolate reductase (NADH): Cbei_1828.
7) CO + 5-Methyltetrahydrofolate <=> Tetrahydrofolate + Acetyl-CoA. Reaction R02289 then R08433 or R10243. No gene is listed for this step.

[Further reactions]
Acetyl-CoA <=> Malonyl-CoA. ATP + Acetyl-CoA + HCO3- <=> ADP + Orthophosphate + Malonyl-CoA (R00742, EC 6.4.1.2). Catalysed by acetyl-CoA carboxylase, biotin carboxylase subunit: Cbei_1075, Cbei_2754; acetyl-CoA carboxylase carboxyl transferase subunit alpha: Cbei_1077; acetyl-CoA carboxylase carboxyl transferase subunit beta: Cbei_1076; acetyl-CoA carboxylase biotin carboxyl carrier protein: Cbei_1073, Cbei_2755.
4-Hydroxybutyryl-CoA <=> Crotonoyl-CoA. 4-Hydroxybutyryl-CoA <=> Crotonoyl-CoA + H2O (R10782, EC 4.2.1.120). Catalysed by 4-hydroxybutyryl-CoA dehydratase / vinylacetyl-CoA-Delta-isomerase: Cbei_2100.
Acetoacetyl-CoA <=> Acetyl-CoA. 2 Acetyl-CoA <=> CoA + Acetoacetyl-CoA (R00238, EC 2.3.1.9). Catalysed by acetyl-CoA C-acetyltransferase: Cbei_0411, Cbei_3630.
Acetaldehyde <=> Acetyl-CoA. Acetaldehyde + CoA + NAD+ <=> Acetyl-CoA + NADH + H+ (R00228, EC 1.2.1.10). Catalysed by acetaldehyde dehydrogenase / alcohol dehydrogenase: Cbei_0305.
(R)-3-Hydroxybutanoyl-CoA <=> Crotonoyl-CoA. (R)-3-Hydroxybutanoyl-CoA <=> Crotonoyl-CoA + H2O (R03027, EC 4.2.1.55). Catalysed by 3-hydroxybutyryl-CoA dehydratase: Cbei_2038, Cbei_3349, Cbei_4279.
Isocitrate <=> Oxalosuccinate. Isocitrate + NADP+ <=> Oxalosuccinate + NADPH + H+ (R01899, EC 1.1.1.42). Catalysed by isocitrate dehydrogenase: Cbei_4199.
Oxalosuccinate <=> 2-Oxoglutarate. Oxalosuccinate <=> 2-Oxoglutarate + CO2 (R00268, EC 1.1.1.42). Catalysed by isocitrate dehydrogenase: Cbei_4199.
2-Oxoglutarate <=> L-Glutamate. L-Glutamate + NADP+ + H2O <=> 2-Oxoglutarate + Ammonia + NADPH + H+ (R00248, EC 1.4.1.13). Catalysed by glutamate synthase (NADPH) large chain: Cbei_4204; glutamate synthase (NADPH) small chain: Cbei_0662, Cbei_1466, Cbei_1830, Cbei_2183, Cbei_4203.
5-Aminopentanoate <=> 5-Oxopentanoate. 5-Aminopentanoate + 2-Oxoglutarate <=> 5-Oxopentanoate + L-Glutamate (R02274, EC 2.6.1.48). Catalysed by 4-aminobutyrate aminotransferase / (S)-3-amino-2-methylpropionate transaminase / 5-aminovalerate transaminase: Cbei_4347.
L-Lysine <=> D-Lysine (R00460, EC 5.1.1.10). Catalysed by amino-acid racemase: Cbei_3176.
Glycine <=> L-Serine. 5,10-Methylenetetrahydrofolate + Glycine + H2O <=> Tetrahydrofolate + L-Serine (R00945, EC 2.1.2.1). Catalysed by glycine hydroxymethyltransferase: Cbei_1868.
D-Glycerate <=> 2-Phospho-D-glycerate. D-Glycerate + ATP <=> 2-Phospho-D-glycerate + ADP (R08572, EC 2.7.1.165). Catalysed by glycerate 2-kinase: Cbei_4479.
2-Phospho-D-glycerate <=> Phosphoenolpyruvate. 2-Phospho-D-glycerate <=> Phosphoenolpyruvate + H2O (R00658, EC 4.2.1.11). Catalysed by enolase 1/2/3: Cbei_0602.
Phenylacetic acid <=> Phenylacetyl-CoA. ATP + Phenylacetic acid + CoA <=> AMP + Diphosphate + Phenylacetyl-CoA (R02539, EC 6.2.1.30). Catalysed by phenylacetate-CoA ligase: Cbei_0675.
(3S)-3-Hydroxyadipyl-CoA <=> 3-Oxoadipyl-CoA. (3S)-3-Hydroxyadipyl-CoA + NAD+ <=> 3-Oxoadipyl-CoA + NADH + H+ (R06941, EC 1.1.1.157). Catalysed by 3-hydroxybutyryl-CoA dehydrogenase: Cbei_0325.
Cadaverine <=> 5-Aminopentanal. Cadaverine + 2-Oxoglutarate <=> 5-Aminopentanal + L-Glutamate (R12214, EC 2.6.1.82). Catalysed by putrescine aminotransferase: Cbei_4934.
(2R)-O-Phospho-3-sulfolactate <=> (2R)-3-Sulfolactate. (2R)-O-Phospho-3-sulfolactate + H2O <=> (2R)-3-Sulfolactate + Orthophosphate (R05789, EC 3.1.3.71). Catalysed by 2-phosphosulfolactate phosphatase: Cbei_0040.
D-Galactonate <=> 2-Dehydro-3-deoxy-D-galactonate. D-Galactonate <=> 2-Dehydro-3-deoxy-D-galactonate + H2O (R03033, EC 4.2.1.6). Catalysed by galactonate dehydratase: Cbei_4845.
L-Aspartate <=> 4-Phospho-L-aspartate. ATP + L-Aspartate <=> ADP + 4-Phospho-L-aspartate (R00480, EC 2.7.2.4). Catalysed by aspartate kinase: Cbei_1211, Cbei_4207.
4-Phospho-L-aspartate <=> L-Aspartate 4-semialdehyde. L-Aspartate 4-semialdehyde + Orthophosphate + NADP+ <=> 4-Phospho-L-aspartate + NADPH + H+ (R02291, EC 1.2.1.11). Catalysed by aspartate-semialdehyde dehydrogenase: Cbei_0518, Cbei_1797.
Ascorbate <=> L-Ascorbate 6-phosphate. Protein N(pi)-phospho-L-histidine + Ascorbate <=> Protein histidine + L-Ascorbate 6-phosphate (R07671, EC 2.7.1.194). Catalysed by ascorbate PTS system EIIA or EIIAB component: Cbei_2741; ascorbate PTS system EIIB component: Cbei_2740; ascorbate PTS system EIIC component: Cbei_2739, Cbei_3367.
L-Ribulose 5-phosphate <=> D-Xylulose 5-phosphate (R05850, EC 5.1.3.4). Catalysed by L-ribulose-5-phosphate 4-epimerase: Cbei_0549, Cbei_4455.
Trimethylamine <=> 2-(Methylthio)ethanesulfonate. Trimethylamine + Coenzyme M <=> 2-(Methylthio)ethanesulfonate + Dimethylamine (R09124, EC 2.1.1.247, 2.1.1.250). Catalysed by trimethylamine corrinoid protein: Cbei_0708.
Sulfate <=> Adenylyl sulfate. ATP + Sulfate <=> Diphosphate + Adenylyl sulfate (R00529, EC 2.7.7.4). Catalysed by sulfate adenylyltransferase subunit 1: Cbei_4186; sulfate adenylyltransferase subunit 2: Cbei_4187.
Sulfite <=> Hydrogen sulfide. Hydrogen sulfide + 3 NADP+ + 3 H2O <=> Sulfite + 3 NADPH + 3 H+ (R00858, EC 1.8.1.2). Catalysed by anaerobic sulfite reductase subunit C: Cbei_0785; anaerobic sulfite reductase subunit A: Cbei_0783; anaerobic sulfite reductase subunit B: Cbei_0784.
Adenylyl sulfate <=> Sulfite. AMP + Sulfite + FAD <=> Adenylyl sulfate + FADH2 (R08553, EC 1.8.99.2). Catalysed by adenylylsulfate reductase, subunit A: Cbei_4189; adenylylsulfate reductase, subunit B: Cbei_4188.
Nitrite <=> Ammonia. Ammonia + 2 H2O + 6 Oxidized ferredoxin <=> Nitrite + 6 Reduced ferredoxin + 6 H+ (R00790, EC 1.7.7.1). Catalysed by ferredoxin-nitrite reductase: Cbei_0832, Cbei_3024.
Thiosulfate <=> Tetrathionate. 2 Thiosulfate + Decylubiquinone <=> Tetrathionate + Decylubiquinol (R07177, EC 1.8.5.2). Catalysed by thiosulfate dehydrogenase (quinone) large subunit: Cbei_2968, Cbei_3846.
Acetaldehyde <=> Acetate. Acetaldehyde + NAD+ + H2O <=> Acetate + NADH + H+ (R00710, EC 1.2.1.3). Catalysed by aldehyde dehydrogenase (NAD+): Cbei_0727, Cbei_0729, Cbei_1953.
Acetylene <=> Ethylene. Acetylene + Reduced ferredoxin + 2 H+ + ATP + H2O <=> Ethylene + Oxidized ferredoxin + ADP + Orthophosphate (R05496, EC 1.18.6.1). Catalysed by nitrogenase molybdenum-iron protein alpha chain: Cbei_0612, Cbei_0620, Cbei_0631, Cbei_2002; nitrogenase iron protein NifH: Cbei_0623, Cbei_1999; nitrogenase molybdenum-iron protein beta chain: Cbei_0613, Cbei_0621, Cbei_0632, Cbei_2003.
Ethylene glycol <=> Glycolaldehyde. Ethylene glycol + NAD+ <=> Glycolaldehyde + NADH + H+ (R01781, EC 1.1.1.77). Catalysed by lactaldehyde reductase: Cbei_0455.
Pyruvate <=> Phosphoenolpyruvate. ATP + Pyruvate <=> ADP + Phosphoenolpyruvate (R00200, EC 2.7.1.40). Catalysed by pyruvate kinase: Cbei_0485, Cbei_1412, Cbei_4851.
3-Phosphonopyruvate <=> Phosphonoacetaldehyde. 3-Phosphonopyruvate <=> Phosphonoacetaldehyde + CO2 (R04053, EC 4.1.1.82). Catalysed by phosphonopyruvate decarboxylase: Cbei_4337.
